One subsystem of synechococcus_standard (Robaina/cgem_galapagos), a genome-scale metabolic model of Synechococcus elongatus PCC 7942 = FACHB-805: 7 reactions and 1 gene.
The model file names no subsystems; reactions are grouped by the subsystem or pathway that their identifiers have in BiGG, VMH, KEGG or MetaCyc, so a group may be only a fragment of its pathway.

1. Serine O-acetyltransferase, EC 2.3.1.30
   Acetyl-CoA + L-Serine => O-Acetyl-L-serine + CoA  (cytosol)
   Genes: None or None

2. Cysteine synthase, EC 2.5.1.47, 2.5.1.65
   O-Acetyl-L-serine + Hydrogen sulfide => Acetate + L-Cysteine  (cytosol)
   Genes: None or None or None or None

3. Alanyl aminopeptidase (cys-gly), EC 3.4.11.1, 3.4.11.2, 3.4.11.23
   Cys-Gly + H2O => L-Cysteine + Glycine  (cytosol)
   Genes: None or None

4. Adenylyl-sulfate kinase, EC 2.7.1.25
   Adenylyl sulfate + ATP => ADP + H+ + 3'-Phosphoadenylyl sulfate  (cytosol)
   Genes: None

5. Phosphoadenylyl-sulfate reductase (thioredoxin), EC 1.8.4.8
   3'-Phosphoadenylyl sulfate + Thioredoxin => 2 H+ + Adenosine 3',5'-bisphosphate + Sulfite + Thioredoxin disulfide  (cytosol)
   Genes: None

6. 3',5'-bisphosphate nucleotidase, EC 3.1.3.7, 3.1.3.97
   H2O + Adenosine 3',5'-bisphosphate => AMP + Orthophosphate  (cytosol)
   Genes: None or None

7. Ferredoxin-sulfite reductase, EC 1.8.1.2
   6 Reduced ferredoxin + 7 H+ + Sulfite => 6 Oxidized ferredoxin + 3 H2O + Hydrogen sulfide  (cytosol)
   Genes: None

Subsystem: Cysteine Metabolism